One subsystem of AGORA2 Staphylococcus aureus subsp aureus TCH130, a genome-scale metabolic model of Staphylococcus aureus subsp aureus TCH130, version 2.01: 13 reactions and 17 genes.

- N-acetylneuraminate => N-acetyl-D-mannosamine + Pyruvate in the cytosol. N-Acetylneuraminate lyase (EC 4.1.3.3), encoded by HMPREF0774_RS12585. Rhea 23299; KEGG R01811; MetaNetX MNXR95296.
- N-acetyl-D-mannosamine + ATP => N-acetyl-D-mannosamine 6-phosphate(2-) + ADP + proton in the cytosol. N-Acetyl-D-Mannosamine Kinase (EC 2.7.1.60), encoded by HMPREF0774_RS12590. Rhea 25256; KEGG R02705; MetaNetX MNXR95805.
- N-acetyl-D-mannosamine 6-phosphate(2-) <=> N-acetyl-D-glucosamine 6-phosphate(2-) in the cytosol. N-acetylmannosamine 6-phosphate epimerase (EC 5.1.3.9), encoded by HMPREF0774_RS12600. MetaNetX MNXR81674.
- N-acetyl-D-glucosamine 6-phosphate(2-) + Water => Acetate + D-Glucosamine 6-phosphate in the cytosol. N-Acetylglucosamine-6-Phosphate Deacetylase (EC 3.5.1.25), encoded by HMPREF0774_RS11655. Rhea 22939; KEGG R02059; MetaNetX MNXR95528.
- D-Glucosamine 6-phosphate + Water => D-Fructose 6-phosphate + Ammonium in the cytosol. Glucosamine-6-Phosphate Deaminase (EC 3.5.99.6), encoded by HMPREF0774_RS12300. Rhea 12175; KEGG R00765; MetaNetX MNXR99905.
- D-Fructose 6-phosphate + L-glutamine => D-Glucosamine 6-phosphate + L-glutamate in the cytosol. Glutamine-Fructose-6-Phosphate Transaminase (EC 2.6.1.16), encoded by 548474.3.1876.peg. MetaNetX MNXR100107.
- Water + UDP-N-acetyl-alpha-D-glucosamine(2-) <=> N-acetyl-D-mannosamine + proton + UDP in the cytosol. UDP-N-acetyl-D-glucosamine 2-epimerase (Hydrolysis) (EC 3.2.1.183, 5.1.3.14, 5.1.3.7), encoded by HMPREF0774_RS13575 or HMPREF0774_RS04225 or HMPREF0774_RS04270. KEGG R00414; MetaNetX MNXR105025.
- N-Acetyl-D-glucosamine 1-phosphate + proton + UTP => Diphosphate + UDP-N-acetyl-alpha-D-glucosamine(2-) in the cytosol. UDP-N-Acetylglucosamine Diphosphorylase (EC 2.7.7.23), encoded by 548474.3.2392_5_4.peg. MetaNetX MNXR105033.
- UDP-N-acetyl-alpha-D-glucosamine(2-) <=> UDP-N-acetyl-D-mannosamine in the cytosol. UDP-N-acetylglucosamine 2-epimerase (EC 5.1.3.14), encoded by HMPREF0774_RS13575 or HMPREF0774_RS04225 or HMPREF0774_RS04270. MetaNetX MNXR55976.
- UDP-N-acetyl-D-mannosamine + Undecaprenyl diphospho N-acetyl-glucosamine <=> N-Acetyl-beta-D-mannosaminyl-1,4-N-acetyl-D- glucosaminyldiphosphoundecaprenol + proton + UDP in the cytosol. beta-1,4-N-acetylmannosaminyltransferase (EC 2.4.1.187), encoded by HMPREF0774_RS11985. MetaNetX MNXR71097.
- Water + 2 Nicotinamide adenine dinucleotide + UDP-N-acetyl-D-mannosamine => 3 proton + 2 Nicotinamide adenine dinucleotide - reduced + UDP-N-acetyl-D-mannosaminouronate in the cytosol. UDP-N-acetyl-D-mannosamine oxidoreductase (EC 1.1.1.336), encoded by HMPREF0774_RS04230 or HMPREF0774_RS18645. MetaNetX MNXR55975.
- UDP-N-acetyl-alpha-D-glucosamine(2-) <=> UDP-N-acetyl-D-galactosamine(2-) in the cytosol. UDP-N-Acetylglucosamine 4-Epimerase (EC 5.1.3.7), encoded by HMPREF0774_RS04420 or HMPREF0774_RS04235. MetaNetX MNXR55978.
- Phosphoenolpyruvate + UDP-N-acetyl-alpha-D-glucosamine(2-) <=> hydrogenphosphate + UDP-N-acetyl-3-O-(1-carboxyvinyl)-D-glucosamine in the cytosol. UDP-N-acetylglucosamine 1-carboxyvinyltransferase (EC 2.5.1.7), encoded by HMPREF0774_RS13510 or HMPREF0774_RS13630. MetaNetX MNXR55980.

Genes: HMPREF0774_RS12585, HMPREF0774_RS11655, HMPREF0774_RS12600, HMPREF0774_RS12590, HMPREF0774_RS12300, 548474.3.1876.peg, HMPREF0774_RS11985, HMPREF0774_RS04230, HMPREF0774_RS18645, HMPREF0774_RS13575, HMPREF0774_RS04225, HMPREF0774_RS04270, HMPREF0774_RS04420, HMPREF0774_RS04235, HMPREF0774_RS13510, HMPREF0774_RS13630, 548474.3.2392_5_4.peg

Subsystem: Aminosugar metabolism